L-ascorbate biosynthesis IV (animals, D-glucuronate pathway) in Ectocarpus
Subsystem of phaeogem Ectocarpus sp2 MALE, a genome-scale metabolic model of Ectocarpus. It holds 3 reactions and 5 genes.

1. RXN-14693
   D-glucopyranuronate <=> aldehydo-D-glucuronate  (cytosol)

2. L-Gulonate:NADP+ 6-oxidoreductase (GLUCURONATE-REDUCTASE-RXN)
   aldehydo-D-glucuronate + NADPH + H+ => L-gulonate + NADP+  (cytosol)
   Genes: Ecto_sp2_M_contig5307_11843_1

3. L-Gulono-1,4-lactone lactonohydrolase (RXN-8783)
   H2O + L-gulono-1,4-lactone <=> H+ + L-gulonate  (cytosol)
   Genes: (Ecto_sp2_M_contig430_10372_1) or (Ecto_sp2_M_contig2668_7378_1) or (Ecto_sp2_M_contig9474_16382_1) or (Ecto_sp2_M_contig3890_9740_1)

Genes: Ecto_sp2_M_contig5307_11843_1, Ecto_sp2_M_contig430_10372_1, Ecto_sp2_M_contig2668_7378_1, Ecto_sp2_M_contig9474_16382_1, Ecto_sp2_M_contig3890_9740_1